A KEGG organism pathway
Organism: Mycolicibacterium sediminis (Prokaryotes > Bacteria > Actinomycetota > Mycolicibacterium) (part 2 of 9)
Derived from the reference map by orthology, which does not show that the pathway is active here.

Reaction sequence 6:
Step 5: From the product of step 3: D-Ribulose 5-phosphate <=> D-Ribose 5-phosphate. D-Ribose 5-phosphate <=> D-Ribulose 5-phosphate (R01056, EC 5.3.1.6). Catalysed by ribose 5-phosphate isomerase B: derI2 (MSEDJ_10900), derI1 (MSEDJ_44910), MSEDJ_49470.
Step 6: D-Ribose 5-phosphate + D-Xylulose 5-phosphate <=> Sedoheptulose 7-phosphate + D-Glyceraldehyde 3-phosphate. Sedoheptulose 7-phosphate + D-Glyceraldehyde 3-phosphate <=> D-Ribose 5-phosphate + D-Xylulose 5-phosphate (R01641, EC 2.2.1.1). Catalysed by transketolase: MSEDJ_30680, MSEDJ_30690, tkt (MSEDJ_38060).
Step 7: Sedoheptulose 7-phosphate + D-Glyceraldehyde 3-phosphate <=> D-Erythrose 4-phosphate + D-Fructose 6-phosphate (R08575, EC 2.2.1.2). Catalysed by transaldolase: tal (MSEDJ_38050).
Step 8: D-Erythrose 4-phosphate + D-Xylulose 5-phosphate <=> D-Fructose 6-phosphate + D-Glyceraldehyde 3-phosphate. D-Fructose 6-phosphate + D-Glyceraldehyde 3-phosphate <=> D-Erythrose 4-phosphate + D-Xylulose 5-phosphate (R01067, EC 2.2.1.1). Catalysed by transketolase: MSEDJ_30680, MSEDJ_30690, tkt.
Step 9: D-Fructose 6-phosphate <=> alpha-D-Glucose 6-phosphate. alpha-D-Glucose 6-phosphate <=> D-Fructose 6-phosphate (R13199, EC 5.3.1.9). Catalysed by glucose-6-phosphate isomerase: pgi (MSEDJ_58500).
Step 10: alpha-D-Glucose 6-phosphate <=> beta-D-Glucose 6-phosphate (R02739, EC 5.3.1.9). Catalysed by glucose-6-phosphate isomerase: pgi.

Reaction sequence 7:
Step 1: Pyruvate <=> (S)-2-Acetolactate. (S)-2-Acetolactate + CO2 <=> 2 Pyruvate (R00226, EC 2.2.1.6). Catalysed by acetolactate synthase I/II/III large subunit: MSEDJ_03520, alsS (MSEDJ_11740), MSEDJ_26830, ilvB (MSEDJ_33000), MSEDJ_47660; acetolactate synthase I/III small subunit: ilvH (MSEDJ_33010).
Step 2: (S)-2-Acetolactate <=> 3-Hydroxy-3-methyl-2-oxobutanoic acid (R05071, EC 1.1.1.86). Catalysed by ketol-acid reductoisomerase: ilvC (MSEDJ_33020).
Step 3: 3-Hydroxy-3-methyl-2-oxobutanoic acid => (R)-2,3-Dihydroxy-3-methylbutanoate. (R)-2,3-Dihydroxy-3-methylbutanoate + NADP+ <=> 3-Hydroxy-3-methyl-2-oxobutanoic acid + NADPH + H+ (R04440, EC 1.1.1.86). Catalysed by ketol-acid reductoisomerase: ilvC.
- Alternative to steps 2-3: (S)-2-Acetolactate => (R)-2,3-Dihydroxy-3-methylbutanoate. (R)-2,3-Dihydroxy-3-methylbutanoate + NADP+ <=> (S)-2-Acetolactate + NADPH + H+ (R04439, EC 1.1.1.86). Catalysed by ketol-acid reductoisomerase: ilvC.
Step 4: (R)-2,3-Dihydroxy-3-methylbutanoate <=> 3-Methyl-2-oxobutanoic acid. (R)-2,3-Dihydroxy-3-methylbutanoate <=> 3-Methyl-2-oxobutanoic acid + H2O (R04441, EC 4.2.1.9). Catalysed by dihydroxy-acid dehydratase: ilvD_1 (MSEDJ_14750), ilvD_2 (MSEDJ_40830).
Step 5: 3-Methyl-2-oxobutanoic acid <=> L-Valine. L-Valine + 2-Oxoglutarate <=> 3-Methyl-2-oxobutanoic acid + L-Glutamate (R01214, EC 2.6.1.42). Catalysed by branched-chain amino acid aminotransferase: MSEDJ_17050, ilvE (MSEDJ_46770).
Step 6: New starting compound: 2-Oxobutanoate <=> (S)-2-Aceto-2-hydroxybutanoate. Pyruvate + 2-Oxobutanoate <=> (S)-2-Aceto-2-hydroxybutanoate + CO2 (R08648, EC 2.2.1.6). Catalysed by acetolactate synthase I/II/III large subunit: MSEDJ_03520, alsS, MSEDJ_26830, ilvB, MSEDJ_47660; acetolactate synthase I/III small subunit: ilvH.
Step 7: (S)-2-Aceto-2-hydroxybutanoate <=> (R)-3-Hydroxy-3-methyl-2-oxopentanoate (R05069, EC 1.1.1.86). Catalysed by ketol-acid reductoisomerase: ilvC.
Step 8: (R)-3-Hydroxy-3-methyl-2-oxopentanoate => (R)-2,3-Dihydroxy-3-methylpentanoate. (R)-2,3-Dihydroxy-3-methylpentanoate + NADP+ <=> (R)-3-Hydroxy-3-methyl-2-oxopentanoate + NADPH + H+ (R05068, EC 1.1.1.86). Catalysed by ketol-acid reductoisomerase: ilvC.
Step 9: (R)-2,3-Dihydroxy-3-methylpentanoate <=> (S)-3-Methyl-2-oxopentanoic acid. (R)-2,3-Dihydroxy-3-methylpentanoate <=> (S)-3-Methyl-2-oxopentanoic acid + H2O (R05070, EC 4.2.1.9). Catalysed by dihydroxy-acid dehydratase: ilvD_1, ilvD_2.
Step 10: (S)-3-Methyl-2-oxopentanoic acid <=> L-Isoleucine. L-Isoleucine + 2-Oxoglutarate <=> (S)-3-Methyl-2-oxopentanoic acid + L-Glutamate (R02199, EC 2.6.1.42). Catalysed by branched-chain amino acid aminotransferase: MSEDJ_17050, ilvE.

Reaction sequence 8:
Step 1: alpha-D-Glucose <=> alpha-D-Glucose 6-phosphate. ATP + alpha-D-Glucose <=> ADP + alpha-D-Glucose 6-phosphate (R01786, EC 2.7.1.2). Catalysed by glucokinase: MSEDJ_23330. Alternatively: Polyphosphate + alpha-D-Glucose <=> Polyphosphate + alpha-D-Glucose 6-phosphate (R02189, EC 2.7.1.63). Catalysed by polyphosphate glucokinase: MSEDJ_35870.
Step 2: alpha-D-Glucose 6-phosphate <=> D-Fructose 6-phosphate. Reaction R13199 (pgi), as in step 9 of reaction sequence 6.
Step 3: D-Fructose 6-phosphate <=> D-Fructose 1,6-bisphosphate. ATP + D-Fructose 6-phosphate <=> ADP + D-Fructose 1,6-bisphosphate (R00756, EC 2.7.1.11). Catalysed by ATP-dependent phosphofructokinase / diphosphate-dependent phosphofructokinase: pfkA (MSEDJ_32940).
Step 4: D-Fructose 1,6-bisphosphate <=> Glycerone phosphate + D-Glyceraldehyde 3-phosphate (R01068, EC 4.1.2.13). Catalysed by fructose-bisphosphate aldolase, class II: MSEDJ_06940, MSEDJ_10450, MSEDJ_10750, fbaA (MSEDJ_18420).
Step 5: Glycerone phosphate <=> D-Glyceraldehyde 3-phosphate. D-Glyceraldehyde 3-phosphate <=> Glycerone phosphate (R01015, EC 5.3.1.1). Catalysed by triosephosphate isomerase (TIM): tpiA (MSEDJ_37900).
Step 6: D-Glyceraldehyde 3-phosphate <=> 3-Phospho-D-glyceroyl phosphate. D-Glyceraldehyde 3-phosphate + Orthophosphate + NAD+ <=> 3-Phospho-D-glyceroyl phosphate + NADH + H+ (R01061, EC 1.2.1.12). Catalysed by glyceraldehyde 3-phosphate dehydrogenase (phosphorylating): MSEDJ_37880.
Step 7: 3-Phospho-D-glyceroyl phosphate <=> 3-Phospho-D-glycerate. ATP + 3-Phospho-D-glycerate <=> ADP + 3-Phospho-D-glyceroyl phosphate (R01512, EC 2.7.2.3). Catalysed by phosphoglycerate kinase: pgk (MSEDJ_37890).
Step 8: 3-Phospho-D-glycerate <=> 2-Phospho-D-glycerate. 2-Phospho-D-glycerate <=> 3-Phospho-D-glycerate (R01518, EC 5.4.2.11). Catalysed by 2,3-bisphosphoglycerate-dependent phosphoglycerate mutase: gpmA (MSEDJ_20110).
Step 9: 2-Phospho-D-glycerate <=> Phosphoenolpyruvate. 2-Phospho-D-glycerate <=> Phosphoenolpyruvate + H2O (R00658, EC 4.2.1.11). Catalysed by enolase 1/2/3: eno (MSEDJ_57130).
Step 10: Phosphoenolpyruvate <=> Pyruvate. ATP + Pyruvate <=> ADP + Phosphoenolpyruvate (R00200, EC 2.7.1.40). Catalysed by pyruvate kinase: MSEDJ_39170.

Reaction sequence 9:
Step 1: 5-Phospho-alpha-D-ribose 1-diphosphate <=> 1-(5-Phospho-D-ribosyl)-ATP. 1-(5-Phospho-D-ribosyl)-ATP + Diphosphate <=> ATP + 5-Phospho-alpha-D-ribose 1-diphosphate (R01071, EC 2.4.2.17). Catalysed by ATP phosphoribosyltransferase: hisG (MSEDJ_45810).
Step 2: 1-(5-Phospho-D-ribosyl)-ATP <=> Phosphoribosyl-AMP. 1-(5-Phospho-D-ribosyl)-ATP + H2O <=> Phosphoribosyl-AMP + Diphosphate (R04035, EC 3.6.1.31). Catalysed by phosphoribosyl-ATP pyrophosphohydrolase: hisE (MSEDJ_45820).
Step 3: Phosphoribosyl-AMP <=> 5-(5-Phospho-D-ribosylaminoformimino)-1-(5-phosphoribosyl)-imidazole-4-carboxamide. Phosphoribosyl-AMP + H2O <=> 5-(5-Phospho-D-ribosylaminoformimino)-1-(5-phosphoribosyl)-imidazole-4-carboxamide (R04037, EC 3.5.4.19). Catalysed by phosphoribosyl-AMP cyclohydrolase: hisI (MSEDJ_39020).
Step 4: 5-(5-Phospho-D-ribosylaminoformimino)-1-(5-phosphoribosyl)-imidazole-4-carboxamide <=> N-(5'-Phospho-D-1'-ribulosylformimino)-5-amino-1-(5''-phospho-D-ribosyl)-4-imidazolecarboxamide (R04640, EC 5.3.1.16). Catalysed by phosphoribosyl isomerase A: priA_2 (MSEDJ_38990).
Step 5: N-(5'-Phospho-D-1'-ribulosylformimino)-5-amino-1-(5''-phospho-D-ribosyl)-4-imidazolecarboxamide <=> D-erythro-1-(Imidazol-4-yl)glycerol 3-phosphate. N-(5'-Phospho-D-1'-ribulosylformimino)-5-amino-1-(5''-phospho-D-ribosyl)-4-imidazolecarboxamide + L-Glutamine <=> D-erythro-1-(Imidazol-4-yl)glycerol 3-phosphate + 1-(5'-Phosphoribosyl)-5-amino-4-imidazolecarboxamide + L-Glutamate (R04558, EC 4.3.2.10). Catalysed by imidazole glycerol-phosphate synthase subunit HisF: hisF (MSEDJ_39010); imidazole glycerol-phosphate synthase subunit HisH: hisH (MSEDJ_38980).
Step 6: D-erythro-1-(Imidazol-4-yl)glycerol 3-phosphate <=> 3-(Imidazol-4-yl)-2-oxopropyl phosphate. D-erythro-1-(Imidazol-4-yl)glycerol 3-phosphate <=> 3-(Imidazol-4-yl)-2-oxopropyl phosphate + H2O (R03457, EC 4.2.1.19). Catalysed by imidazoleglycerol-phosphate dehydratase: hisB (MSEDJ_38970).
Step 7: 3-(Imidazol-4-yl)-2-oxopropyl phosphate <=> L-Histidinol phosphate. L-Histidinol phosphate + 2-Oxoglutarate <=> 3-(Imidazol-4-yl)-2-oxopropyl phosphate + L-Glutamate (R03243, EC 2.6.1.9). Catalysed by histidinol-phosphate aminotransferase: pat (MSEDJ_06030), hisC (MSEDJ_38960).
Step 8: L-Histidinol phosphate <=> L-Histidinol. L-Histidinol phosphate + H2O <=> L-Histidinol + Orthophosphate (R03013, EC 3.1.3.15). Catalysed by histidinol-phosphatase: MSEDJ_29550.
Step 9: L-Histidinol <=> L-Histidinal. L-Histidinol + NAD+ <=> L-Histidinal + NADH + H+ (R03012, EC 1.1.1.23). Catalysed by histidinol dehydrogenase: hisD_2 (MSEDJ_38950).
Step 10: L-Histidinal <=> L-Histidine. L-Histidinal + H2O + NAD+ <=> L-Histidine + NADH + H+ (R01163, EC 1.1.1.23). Catalysed by histidinol dehydrogenase: hisD_2.

Reaction sequence 10:
Step 1: L-Aspartate <=> 4-Phospho-L-aspartate. ATP + L-Aspartate <=> ADP + 4-Phospho-L-aspartate (R00480, EC 2.7.2.4). Catalysed by aspartate kinase: ask (MSEDJ_04870).
Step 2: 4-Phospho-L-aspartate <=> L-Aspartate 4-semialdehyde. L-Aspartate 4-semialdehyde + Orthophosphate + NADP+ <=> 4-Phospho-L-aspartate + NADPH + H+ (R02291, EC 1.2.1.11). Catalysed by aspartate-semialdehyde dehydrogenase: asd (MSEDJ_04860).
Step 3: L-Aspartate 4-semialdehyde <=> (2S,4S)-4-Hydroxy-2,3,4,5-tetrahydrodipicolinate. L-Aspartate 4-semialdehyde + Pyruvate <=> (2S,4S)-4-Hydroxy-2,3,4,5-tetrahydrodipicolinate + H2O (R10147, EC 4.3.3.7). Catalysed by 4-hydroxy-tetrahydrodipicolinate synthase: dapA (MSEDJ_35310), MSEDJ_40780.
Step 4: (2S,4S)-4-Hydroxy-2,3,4,5-tetrahydrodipicolinate <=> 2,3,4,5-Tetrahydrodipicolinate. 2,3,4,5-Tetrahydrodipicolinate + NAD+ + H2O <=> (2S,4S)-4-Hydroxy-2,3,4,5-tetrahydrodipicolinate + NADH + H+ (R04198, EC 1.17.1.8). Catalysed by 4-hydroxy-tetrahydrodipicolinate reductase: dapB_3 (MSEDJ_18370), dapB_4 (MSEDJ_35160). Alternatively: 2,3,4,5-Tetrahydrodipicolinate + NADP+ + H2O <=> (2S,4S)-4-Hydroxy-2,3,4,5-tetrahydrodipicolinate + NADPH + H+ (R04199, EC 1.17.1.8). Catalysed by 4-hydroxy-tetrahydrodipicolinate reductase: dapB_3, dapB_4.
Step 5: 2,3,4,5-Tetrahydrodipicolinate <=> N-Succinyl-2-L-amino-6-oxoheptanedioate. Succinyl-CoA + 2,3,4,5-Tetrahydrodipicolinate + H2O <=> CoA + N-Succinyl-2-L-amino-6-oxoheptanedioate (R04365, EC 2.3.1.117). Catalysed by 2,3,4,5-tetrahydropyridine-2,6-dicarboxylate N-succinyltransferase: dapD (MSEDJ_53840).
Step 6: N-Succinyl-2-L-amino-6-oxoheptanedioate <=> N-Succinyl-LL-2,6-diaminoheptanedioate. N-Succinyl-LL-2,6-diaminoheptanedioate + 2-Oxoglutarate <=> N-Succinyl-2-L-amino-6-oxoheptanedioate + L-Glutamate (R04475, EC 2.6.1.17). Catalysed by acetylornithine/N-succinyldiaminopimelate aminotransferase: argD (MSEDJ_39960); N-succinyldiaminopimelate aminotransferase: MSEDJ_00250.
Step 7: N-Succinyl-LL-2,6-diaminoheptanedioate <=> LL-2,6-Diaminoheptanedioate. N-Succinyl-LL-2,6-diaminoheptanedioate + H2O <=> Succinate + LL-2,6-Diaminoheptanedioate (R02734, EC 3.5.1.18). Catalysed by succinyl-diaminopimelate desuccinylase: dapE (MSEDJ_53830).
Step 8: LL-2,6-Diaminoheptanedioate <=> meso-2,6-Diaminoheptanedioate (R02735, EC 5.1.1.7). Catalysed by diaminopimelate epimerase: dapF (MSEDJ_35630).
Step 9: meso-2,6-Diaminoheptanedioate <=> L-Lysine. meso-2,6-Diaminoheptanedioate <=> L-Lysine + CO2 (R00451, EC 4.1.1.20). Catalysed by diaminopimelate decarboxylase: lysA_1 (MSEDJ_41570), lysA_2 (MSEDJ_52180).

Reaction sequence 11:
Step 1: Cob(II)yrinate a,c diamide <=> Adenosyl cobyrinate a,c diamide. 2 ATP + 2 Cob(II)yrinate a,c diamide + [Reduced NADPH---hemoprotein reductase] <=> 2 Triphosphate + 2 Adenosyl cobyrinate a,c diamide + [Oxidized NADPH---hemoprotein reductase] (R12184, EC 2.5.1.17). Catalysed by cob(I)alamin adenosyltransferase: MSEDJ_51940; cob(I)alamin adenosyltransferase: cobO (MSEDJ_34770).
Step 2: Adenosyl cobyrinate a,c diamide <=> Adenosyl cobyrinate hexaamide. Adenosyl cobyrinate a,c diamide + 4 L-Glutamine + 4 ATP + 4 H2O <=> Adenosyl cobyrinate hexaamide + 4 L-Glutamate + 4 Orthophosphate + 4 ADP (R05225, EC 6.3.5.10). Catalysed by adenosylcobyric acid synthase: cobQ (MSEDJ_24720).
Step 3: Adenosyl cobyrinate hexaamide <=> Adenosyl cobinamide. ATP + Adenosyl cobyrinate hexaamide + (R)-1-Aminopropan-2-ol <=> ADP + Orthophosphate + Adenosyl cobinamide (R07302, EC 6.3.1.10). Catalysed by adenosylcobinamide-phosphate synthase: cobD (MSEDJ_47100).
Step 4: Adenosyl cobinamide <=> Adenosyl cobinamide phosphate. Adenosyl cobinamide + ATP <=> Adenosyl cobinamide phosphate + ADP (R05221, EC 2.7.1.156). Catalysed by adenosylcobinamide kinase / adenosylcobinamide-phosphate guanylyltransferase: cobU (MSEDJ_46730). Alternatively: Adenosyl cobinamide + GTP <=> Adenosyl cobinamide phosphate + GDP (R06558, EC 2.7.1.156). Catalysed by adenosylcobinamide kinase / adenosylcobinamide-phosphate guanylyltransferase: cobU.
- Alternative to steps 3-4: Adenosyl cobyrinate hexaamide <=> Adenosyl cobinamide phosphate. Adenosyl cobyrinate hexaamide + D-1-Aminopropan-2-ol O-phosphate + ATP <=> Adenosyl cobinamide phosphate + ADP + Orthophosphate (R06529, EC 6.3.1.10). Catalysed by adenosylcobinamide-phosphate synthase: cobD.
Step 5: Adenosyl cobinamide phosphate <=> Adenosine-GDP-cobinamide. Adenosyl cobinamide phosphate + GTP <=> Adenosine-GDP-cobinamide + Diphosphate (R05222, EC 2.7.7.62). Catalysed by adenosylcobinamide kinase / adenosylcobinamide-phosphate guanylyltransferase: cobU.
Step 6: New starting compound: Dimethylbenzimidazole <=> N1-(5-Phospho-alpha-D-ribosyl)-5,6-dimethylbenzimidazole. Nicotinate D-ribonucleotide + Dimethylbenzimidazole <=> Nicotinate + N1-(5-Phospho-alpha-D-ribosyl)-5,6-dimethylbenzimidazole + H+ (R04148, EC 2.4.2.21). Catalysed by nicotinate-nucleotide--dimethylbenzimidazole phosphoribosyltransferase: cobT (MSEDJ_46740).
Step 7: N1-(5-Phospho-alpha-D-ribosyl)-5,6-dimethylbenzimidazole <=> alpha-Ribazole. N1-(5-Phospho-alpha-D-ribosyl)-5,6-dimethylbenzimidazole + H2O <=> alpha-Ribazole + Orthophosphate (R04594, EC 3.1.3.73). Catalysed by ribonuclease H / adenosylcobalamin/alpha-ribazole phosphatase: MSEDJ_47040.
Step 8: Adenosine-GDP-cobinamide + alpha-Ribazole <=> Cobamide coenzyme. Cobamide coenzyme + GMP <=> Adenosine-GDP-cobinamide + alpha-Ribazole (R05223, EC 2.7.8.26). Catalysed by adenosylcobinamide-GDP ribazoletransferase: cobS (MSEDJ_46750).

Reaction sequence 12:
Step 1: Oxaloacetate <=> Phosphoenolpyruvate. GTP + Oxaloacetate <=> GDP + Phosphoenolpyruvate + CO2 (R00431, EC 4.1.1.32). Catalysed by phosphoenolpyruvate carboxykinase (GTP): pckG (MSEDJ_15110). Alternatively: ITP + Oxaloacetate <=> IDP + Phosphoenolpyruvate + CO2 (R00726, EC 4.1.1.32). Catalysed by phosphoenolpyruvate carboxykinase (GTP): pckG.
Step 2: Phosphoenolpyruvate <=> 2-Phospho-D-glycerate. Reaction R00658 (eno), as in step 9 of reaction sequence 8.
Step 3: 2-Phospho-D-glycerate <=> 3-Phospho-D-glycerate. Reaction R01518 (gpmA), as in step 8 of reaction sequence 8.
Step 4: 3-Phospho-D-glycerate <=> 3-Phospho-D-glyceroyl phosphate. Reaction R01512 (pgk), as in step 7 of reaction sequence 8.
Step 5: 3-Phospho-D-glyceroyl phosphate <=> D-Glyceraldehyde 3-phosphate. Reaction R01061 (MSEDJ_37880), as in step 6 of reaction sequence 8.
Step 6: D-Glyceraldehyde 3-phosphate <=> Glycerone phosphate. Reaction R01015 (tpiA), as in step 5 of reaction sequence 8.
Step 7: Glycerone phosphate + D-Glyceraldehyde 3-phosphate <=> D-Fructose 1,6-bisphosphate. Reaction R01068 (MSEDJ_06940, MSEDJ_10450, MSEDJ_10750, fbaA), as in step 4 of reaction sequence 8.
Step 8: D-Fructose 1,6-bisphosphate <=> D-Fructose 6-phosphate. D-Fructose 1,6-bisphosphate + H2O <=> D-Fructose 6-phosphate + Orthophosphate (R00762, EC 3.1.3.11). Catalysed by fructose-1,6-bisphosphatase II: glpX (MSEDJ_55060).

Reaction sequence 13:
Step 1: D-Glyceraldehyde 3-phosphate + Pyruvate <=> 1-Deoxy-D-xylulose 5-phosphate. Pyruvate + D-Glyceraldehyde 3-phosphate <=> 1-Deoxy-D-xylulose 5-phosphate + CO2 (R05636, EC 2.2.1.7). Catalysed by 1-deoxy-D-xylulose-5-phosphate synthase: dxs (MSEDJ_36030).
Step 2: 1-Deoxy-D-xylulose 5-phosphate <=> 2-C-Methyl-D-erythritol 4-phosphate. 2-C-Methyl-D-erythritol 4-phosphate + NADP+ <=> 1-Deoxy-D-xylulose 5-phosphate + NADPH + H+ (R05688, EC 1.1.1.267). Catalysed by 1-deoxy-D-xylulose-5-phosphate reductoisomerase: dxr (MSEDJ_34510).
Step 3: 2-C-Methyl-D-erythritol 4-phosphate <=> 4-(Cytidine 5'-diphospho)-2-C-methyl-D-erythritol. 2-C-Methyl-D-erythritol 4-phosphate + CTP <=> 4-(Cytidine 5'-diphospho)-2-C-methyl-D-erythritol + Diphosphate (R05633, EC 2.7.7.60). Catalysed by 2-C-methyl-D-erythritol 4-phosphate cytidylyltransferase: ispD (MSEDJ_50070), MSEDJ_50080.
Step 4: 4-(Cytidine 5'-diphospho)-2-C-methyl-D-erythritol <=> 2-Phospho-4-(cytidine 5'-diphospho)-2-C-methyl-D-erythritol. 4-(Cytidine 5'-diphospho)-2-C-methyl-D-erythritol + ATP <=> 2-Phospho-4-(cytidine 5'-diphospho)-2-C-methyl-D-erythritol + ADP (R05634, EC 2.7.1.148). Catalysed by 4-diphosphocytidyl-2-C-methyl-D-erythritol kinase: ispE (MSEDJ_57330).
Step 5: 2-Phospho-4-(cytidine 5'-diphospho)-2-C-methyl-D-erythritol <=> 2-C-Methyl-D-erythritol 2,4-cyclodiphosphate. 2-Phospho-4-(cytidine 5'-diphospho)-2-C-methyl-D-erythritol <=> 2-C-Methyl-D-erythritol 2,4-cyclodiphosphate + CMP (R05637, EC 4.6.1.12). Catalysed by 2-C-methyl-D-erythritol 2,4-cyclodiphosphate synthase: ispF (MSEDJ_02740).
Step 6: 2-C-Methyl-D-erythritol 2,4-cyclodiphosphate <=> 1-Hydroxy-2-methyl-2-butenyl 4-diphosphate. 2-C-Methyl-D-erythritol 2,4-cyclodiphosphate + 2 Reduced ferredoxin <=> 1-Hydroxy-2-methyl-2-butenyl 4-diphosphate + H2O + 2 Oxidized ferredoxin (R08689, EC 1.17.7.1). Catalysed by (E)-4-hydroxy-3-methylbut-2-enyl-diphosphate synthase: ispG (MSEDJ_34530). Alternatively: 1-Hydroxy-2-methyl-2-butenyl 4-diphosphate + H2O + Oxidized flavodoxin <=> 2-C-Methyl-D-erythritol 2,4-cyclodiphosphate + Reduced flavodoxin (R10859, EC 1.17.7.3). Catalysed by (E)-4-hydroxy-3-methylbut-2-enyl-diphosphate synthase: ispG.
Step 7: 1-Hydroxy-2-methyl-2-butenyl 4-diphosphate <=> Isopentenyl diphosphate. 1-Hydroxy-2-methyl-2-butenyl 4-diphosphate + 2 Reduced ferredoxin + 2 H+ <=> Isopentenyl diphosphate + 2 Oxidized ferredoxin + H2O (R05884, EC 1.17.7.4). Catalysed by 4-hydroxy-3-methylbut-2-en-1-yl diphosphate reductase: ispH (MSEDJ_54930).
Step 8: Isopentenyl diphosphate <=> Dimethylallyl diphosphate (R01123, EC 5.3.3.2). Catalysed by isopentenyl-diphosphate Delta-isomerase: idi (MSEDJ_33030).

Reaction sequence 14:
Step 1: L-Glutamyl-tRNA(Glu) <=> (S)-4-Amino-5-oxopentanoate. L-Glutamyl-tRNA(Glu) + NADPH + H+ <=> (S)-4-Amino-5-oxopentanoate + tRNA(Glu) + NADP+ (R04109, EC 1.2.1.70). Catalysed by glutamyl-tRNA reductase: hemA (MSEDJ_20390).
Step 2: (S)-4-Amino-5-oxopentanoate <=> 5-Aminolevulinate. 5-Aminolevulinate <=> (S)-4-Amino-5-oxopentanoate (R02272, EC 5.4.3.8). Catalysed by glutamate-1-semialdehyde 2,1-aminomutase: MSEDJ_10590, hemL (MSEDJ_20520), atrB (MSEDJ_26030).
Step 3: 5-Aminolevulinate <=> Porphobilinogen. 2 5-Aminolevulinate <=> Porphobilinogen + 2 H2O (R00036, EC 4.2.1.24). Catalysed by porphobilinogen synthase: hemB (MSEDJ_20420).
Step 4: Porphobilinogen <=> Hydroxymethylbilane. 4 Porphobilinogen + H2O <=> Hydroxymethylbilane + 4 Ammonia (R00084, EC 2.5.1.61). Catalysed by hydroxymethylbilane synthase: hemC (MSEDJ_20400).
Step 5: Hydroxymethylbilane <=> Uroporphyrinogen III. Hydroxymethylbilane <=> Uroporphyrinogen III + H2O (R03165, EC 4.2.1.75). Catalysed by uroporphyrinogen-III synthase: MSEDJ_16510; uroporphyrinogen III methyltransferase / synthase: hemD (MSEDJ_20410).
Step 6: Uroporphyrinogen III <=> Coproporphyrinogen III. Uroporphyrinogen III <=> Coproporphyrinogen III + 4 CO2 (R03197, EC 4.1.1.37). Catalysed by uroporphyrinogen decarboxylase: hemE (MSEDJ_36070).
Step 7: Coproporphyrinogen III <=> Coproporphyrin III. Coproporphyrinogen III + 3 Oxygen <=> Coproporphyrin III + 3 Hydrogen peroxide (R04178, EC 1.3.3.15). Catalysed by protoporphyrinogen/coproporphyrinogen III oxidase: hemG (MSEDJ_36080).
Step 8: Coproporphyrin III <=> Fe-coproporphyrin III. Fe-coproporphyrin III + 2 H+ <=> Coproporphyrin III + Fe2+ (R11329, EC 4.99.1.9). Catalysed by protoporphyrin/coproporphyrin ferrochelatase: hemH (MSEDJ_38390).
Step 9: Fe-coproporphyrin III <=> Heme. Fe-coproporphyrin III + 2 Hydrogen peroxide <=> Heme + 2 CO2 + 4 H2O (R11522, EC 1.3.98.5). Catalysed by hydrogen peroxide-dependent heme synthase: MSEDJ_36090.

Reaction sequence 15:
Step 1: ADP <=> dADP. dADP + Thioredoxin disulfide + H2O <=> Thioredoxin + ADP (R02017, EC 1.17.4.1). Catalysed by ribonucleoside-diphosphate reductase alpha chain: nrdE (MSEDJ_32240); ribonucleoside-diphosphate reductase beta chain: nrdF2 (MSEDJ_32320).
Step 2: dADP <=> dATP. ATP + dADP <=> ADP + dATP (R01137, EC 2.7.4.6). Catalysed by nucleoside-diphosphate kinase: ndk (MSEDJ_48840).
Step 3: New starting compound: GDP <=> dGDP. dGDP + Thioredoxin disulfide + H2O <=> GDP + Thioredoxin (R02019, EC 1.17.4.1). Catalysed by ribonucleoside-diphosphate reductase alpha chain: nrdE; ribonucleoside-diphosphate reductase beta chain: nrdF2.
Step 4: dGDP <=> dGTP. ATP + dGDP <=> ADP + dGTP (R01857, EC 2.7.4.6). Catalysed by nucleoside-diphosphate kinase: ndk.
Step 5: New starting compound: CDP <=> dCDP. dCDP + Thioredoxin disulfide + H2O <=> Thioredoxin + CDP (R02024, EC 1.17.4.1). Catalysed by ribonucleoside-diphosphate reductase alpha chain: nrdE; ribonucleoside-diphosphate reductase beta chain: nrdF2.
Step 6: dCDP <=> dCTP. ATP + dCDP <=> ADP + dCTP (R02326, EC 2.7.4.6). Catalysed by nucleoside-diphosphate kinase: ndk.
Step 7: New starting compound: UDP <=> dUDP. dUDP + Thioredoxin disulfide + H2O <=> Thioredoxin + UDP (R02018, EC 1.17.4.1). Catalysed by ribonucleoside-diphosphate reductase alpha chain: nrdE; ribonucleoside-diphosphate reductase beta chain: nrdF2.
Step 8: dUDP <=> dUTP. ATP + dUDP <=> ADP + dUTP (R02331, EC 2.7.4.6). Catalysed by nucleoside-diphosphate kinase: ndk.

Reaction sequence 16:
Step 1: L-Glutamyl-tRNA(Glu) <=> (S)-4-Amino-5-oxopentanoate. Reaction R04109 (hemA), as in step 1 of reaction sequence 14.
Step 2: (S)-4-Amino-5-oxopentanoate <=> 5-Aminolevulinate. Reaction R02272 (MSEDJ_10590, hemL, atrB), as in step 2 of reaction sequence 14.
Step 3: 5-Aminolevulinate <=> Porphobilinogen. Reaction R00036 (hemB), as in step 3 of reaction sequence 14.
Step 4: Porphobilinogen <=> Hydroxymethylbilane. Reaction R00084 (hemC), as in step 4 of reaction sequence 14.
Step 5: Hydroxymethylbilane <=> Uroporphyrinogen III. Reaction R03165 (MSEDJ_16510, hemD), as in step 5 of reaction sequence 14.
Step 6: Uroporphyrinogen III <=> Precorrin 2. 2 S-Adenosyl-L-methionine + Uroporphyrinogen III <=> 2 S-Adenosyl-L-homocysteine + Precorrin 2 (R03194, EC 2.1.1.107). Catalysed by uroporphyrin-III C-methyltransferase / precorrin-2 dehydrogenase / sirohydrochlorin ferrochelatase: cobA (MSEDJ_34780); uroporphyrinogen III methyltransferase / synthase: hemD.
Step 7: Precorrin 2 <=> Sirohydrochlorin. Precorrin 2 + NAD+ <=> Sirohydrochlorin + NADH + H+ (R03947, EC 1.3.1.76). Catalysed by uroporphyrin-III C-methyltransferase / precorrin-2 dehydrogenase / sirohydrochlorin ferrochelatase: cobA.
Step 8: Sirohydrochlorin <=> Siroheme. Siroheme + 2 H+ <=> Fe2+ + Sirohydrochlorin (R02864, EC 4.99.1.4). Catalysed by uroporphyrin-III C-methyltransferase / precorrin-2 dehydrogenase / sirohydrochlorin ferrochelatase: cobA.

Reaction sequence 17:
Step 1: Phosphoenolpyruvate + D-Erythrose 4-phosphate <=> 2-Dehydro-3-deoxy-D-arabino-heptonate 7-phosphate. Phosphoenolpyruvate + D-Erythrose 4-phosphate + H2O <=> 2-Dehydro-3-deoxy-D-arabino-heptonate 7-phosphate + Orthophosphate (R01826, EC 2.5.1.54). Catalysed by 3-deoxy-7-phosphoheptulonate synthase: aroG (MSEDJ_46430).
Step 2: 2-Dehydro-3-deoxy-D-arabino-heptonate 7-phosphate <=> 3-Dehydroquinate. 2-Dehydro-3-deoxy-D-arabino-heptonate 7-phosphate <=> 3-Dehydroquinate + Orthophosphate (R03083, EC 4.2.3.4). Catalysed by 3-dehydroquinate synthase: aroB_2 (MSEDJ_37380).
Step 3: 3-Dehydroquinate <=> 3-Dehydroshikimate. 3-Dehydroquinate <=> 3-Dehydroshikimate + H2O (R03084, EC 4.2.1.10). Catalysed by 3-dehydroquinate dehydratase II: aroQ (MSEDJ_37390).
Step 4: 3-Dehydroshikimate <=> Shikimate. Shikimate + NADP+ <=> 3-Dehydroshikimate + NADPH + H+ (R02413, EC 1.1.1.25). Catalysed by shikimate dehydrogenase: MSEDJ_57560.
Step 5: Shikimate <=> Shikimate 3-phosphate. ATP + Shikimate <=> ADP + Shikimate 3-phosphate (R02412, EC 2.7.1.71). Catalysed by shikimate kinase: aroK_2 (MSEDJ_37370).
Step 6: Shikimate 3-phosphate <=> 5-O-(1-Carboxyvinyl)-3-phosphoshikimate. Phosphoenolpyruvate + Shikimate 3-phosphate <=> Orthophosphate + 5-O-(1-Carboxyvinyl)-3-phosphoshikimate (R03460, EC 2.5.1.19). Catalysed by 3-phosphoshikimate 1-carboxyvinyltransferase: aroA (MSEDJ_27830).
Step 7: 5-O-(1-Carboxyvinyl)-3-phosphoshikimate <=> Chorismate. 5-O-(1-Carboxyvinyl)-3-phosphoshikimate <=> Chorismate + Orthophosphate (R01714, EC 4.2.3.5). Catalysed by chorismate synthase: aroC (MSEDJ_37360).

Reaction sequence 18 (genes listed for only part of it):
Step 1: trans-Cinnamate <=> cis-3-(3-Carboxyethenyl)-3,5-cyclohexadiene-1,2-diol. trans-Cinnamate + Oxygen + NADH + H+ <=> cis-3-(3-Carboxyethenyl)-3,5-cyclohexadiene-1,2-diol + NAD+ (R06783, EC 1.14.12.19). Catalysed by 3-phenylpropionate/trans-cinnamate dioxygenase ferredoxin reductase component: MSEDJ_03990; 3-phenylpropionate/trans-cinnamate dioxygenase ferredoxin component: MSEDJ_08670.
Step 2: cis-3-(3-Carboxyethenyl)-3,5-cyclohexadiene-1,2-diol <=> trans-2,3-Dihydroxycinnamate. Reaction R06785. No gene is listed for this step.
Step 3: From the substrate of step 1: trans-Cinnamate <=> trans-3-Hydroxycinnamate. Reaction R06781. No gene is listed for this step.
Step 4: trans-3-Hydroxycinnamate <=> trans-2,3-Dihydroxycinnamate. trans-3-Hydroxycinnamate + Oxygen + NADH + H+ <=> trans-2,3-Dihydroxycinnamate + H2O + NAD+ (R06787, EC 1.14.13.127). Catalysed by 3-(3-hydroxy-phenyl)propionate hydroxylase: mhpA_1 (MSEDJ_51180), mhpA_2 (MSEDJ_57910).
Step 5: trans-2,3-Dihydroxycinnamate <=> 2-Hydroxy-6-ketononatrienedioate. trans-2,3-Dihydroxycinnamate + Oxygen <=> 2-Hydroxy-6-ketononatrienedioate (R06788, EC 1.13.11.16). Catalysed by 2,3-dihydroxyphenylpropionate 1,2-dioxygenase: mhpB (MSEDJ_51170).
Step 6: 2-Hydroxy-6-ketononatrienedioate <=> 2-Hydroxy-2,4-pentadienoate. 2-Hydroxy-6-ketononatrienedioate + H2O <=> 2-Hydroxy-2,4-pentadienoate + Fumarate (R06789, EC 3.7.1.14). Catalysed by 2-hydroxy-6-oxonona-2,4-dienedioate hydrolase: MSEDJ_50450, MSEDJ_51190.
Step 7: 2-Hydroxy-2,4-pentadienoate <=> 4-Hydroxy-2-oxopentanoate. 2-Hydroxy-2,4-pentadienoate + H2O <=> 4-Hydroxy-2-oxopentanoate (R02601, EC 4.2.1.80). Catalysed by 2-keto-4-pentenoate hydratase: MSEDJ_01990.
Step 8: 4-Hydroxy-2-oxopentanoate <=> Acetaldehyde. Acetaldehyde + Pyruvate <=> 4-Hydroxy-2-oxopentanoate (R00750, EC 4.1.3.39). Catalysed by 4-hydroxy 2-oxovalerate aldolase: bphI-2 (MSEDJ_01970).
Step 9: Acetaldehyde <=> Acetyl-CoA. Acetaldehyde + CoA + NAD+ <=> Acetyl-CoA + NADH + H+ (R00228, EC 1.2.1.10). Catalysed by acetaldehyde dehydrogenase: mhpF (MSEDJ_01980).

Reaction sequence 19:
Step 1: D-Fructose 6-phosphate <=> D-Glucosamine 6-phosphate. L-Glutamine + D-Fructose 6-phosphate <=> L-Glutamate + D-Glucosamine 6-phosphate (R00768, EC 2.6.1.16). Catalysed by glutamine---fructose-6-phosphate transaminase (isomerizing): glmS_1 (MSEDJ_24820), glmS_2 (MSEDJ_40550).
Step 2: D-Glucosamine 6-phosphate <=> alpha-D-Glucosamine 1-phosphate. alpha-D-Glucosamine 1-phosphate <=> D-Glucosamine 6-phosphate (R02060, EC 5.4.2.10). Catalysed by phosphoglucosamine mutase: glmM (MSEDJ_24760).
Step 3: alpha-D-Glucosamine 1-phosphate <=> N-Acetyl-alpha-D-glucosamine 1-phosphate. Acetyl-CoA + alpha-D-Glucosamine 1-phosphate <=> CoA + N-Acetyl-alpha-D-glucosamine 1-phosphate (R05332, EC 2.3.1.157). Catalysed by bifunctional UDP-N-acetylglucosamine pyrophosphorylase / glucosamine-1-phosphate N-acetyltransferase: glmU (MSEDJ_57210).
Step 4: N-Acetyl-alpha-D-glucosamine 1-phosphate <=> UDP-N-acetyl-alpha-D-glucosamine. UTP + N-Acetyl-alpha-D-glucosamine 1-phosphate <=> Diphosphate + UDP-N-acetyl-alpha-D-glucosamine (R00416, EC 2.7.7.23). Catalysed by bifunctional UDP-N-acetylglucosamine pyrophosphorylase / glucosamine-1-phosphate N-acetyltransferase: glmU.
Step 5: UDP-N-acetyl-alpha-D-glucosamine <=> UDP-N-acetyl-3-(1-carboxyvinyl)-D-glucosamine. Phosphoenolpyruvate + UDP-N-acetyl-alpha-D-glucosamine <=> UDP-N-acetyl-3-(1-carboxyvinyl)-D-glucosamine + Orthophosphate (R00660, EC 2.5.1.7). Catalysed by UDP-N-acetylglucosamine 1-carboxyvinyltransferase: murA (MSEDJ_51930).
Step 6: UDP-N-acetyl-3-(1-carboxyvinyl)-D-glucosamine <=> UDP-N-acetylmuramate. UDP-N-acetylmuramate + NAD+ <=> UDP-N-acetyl-3-(1-carboxyvinyl)-D-glucosamine + NADH + H+ (R03191, EC 1.3.1.98). Catalysed by UDP-N-acetylmuramate dehydrogenase: murB (MSEDJ_20050). Alternatively: UDP-N-acetylmuramate + NADP+ <=> UDP-N-acetyl-3-(1-carboxyvinyl)-D-glucosamine + NADPH + H+ (R03192, EC 1.3.1.98). Catalysed by UDP-N-acetylmuramate dehydrogenase: murB.

Reaction sequence 20:
Step 1: Acetyl-CoA + Oxaloacetate <=> Citrate. Reaction R00351 (gltA, MSEDJ_59840), as in step 1 of reaction sequence 3.
Step 2: Citrate <=> cis-Aconitate. Reaction R01325 (acnA), as in step 2 of reaction sequence 3.
Step 3: cis-Aconitate <=> Isocitrate. Reaction R01900 (acnA), as in step 2 of reaction sequence 3.
Step 4: Isocitrate <=> Glyoxylate. Isocitrate <=> Succinate + Glyoxylate (R00479, EC 4.1.3.1). Catalysed by isocitrate/methylisocitrate lyase: aceA_1 (MSEDJ_19890), aceA_2 (MSEDJ_43540).
Step 5: Acetyl-CoA + Glyoxylate <=> (S)-Malate. (S)-Malate + CoA <=> Acetyl-CoA + H2O + Glyoxylate (R00472, EC 2.3.3.9). Catalysed by malate synthase: glcB (MSEDJ_41860).
Step 6: (S)-Malate <=> Oxaloacetate. Reaction R00342 (mdh), as in step 10 of reaction sequence 3.

Reaction sequence 21:
Step 1: L-Aspartate <=> 4-Phospho-L-aspartate. Reaction R00480 (ask), as in step 1 of reaction sequence 10.
Step 2: 4-Phospho-L-aspartate <=> L-Aspartate 4-semialdehyde. Reaction R02291 (asd), as in step 2 of reaction sequence 10.

Name of this pathway: Metabolic pathways - Mycolicibacterium sediminis
KEGG pathway msei01100
